One subsystem of Gut microbiome atlas model msp_0169, a genome-scale metabolic model of Roseburia sp. CAG:197 (metagenomic species pangenome msp_0169): 23 reactions.
The model file names no subsystems; reactions are grouped by the subsystem or pathway that their identifiers have in BiGG, VMH, KEGG or MetaCyc, so a group may be only a fragment of its pathway.

- ATP + CoA + Acetate + H+ -> PPi + AMP + Acetyl-CoA in the cytosol. Acetate:CoA ligase (AMP-forming) (EC 6.2.1.1), no gene assigned.
- Acetyl-CoA + Dihydrolipoamide <-> CoA + S-Acetyldihydrolipoamide in the cytosol. acetyl-CoA:enzyme N6-(dihydrolipoyl)lysine S-acetyltransferase (EC 2.3.1.12), no gene assigned.
- ATP + Oxaloacetate + H+ -> ADP + CO2 + Phosphoenolpyruvate in the cytosol. ATP:oxaloacetate carboxy-lyase (transphosphorylating) (EC 4.1.1.49), no gene assigned.
- ADP + Phosphoenolpyruvate -> ATP + Pyruvate in the cytosol. ATP:pyruvate O2-phosphotransferase (EC 2.7.1.40), no gene assigned.
- Pyruvate + TPP + H+ -> CO2 + 2-Hydroxyethyl-ThPP in the cytosol. pyruvate:thiamin diphosphate acetaldehydetransferase (EC 1.2.4.1, 2.2.1.6, 4.1.1.1), no gene assigned.
- Lipoamide + 2-Hydroxyethyl-ThPP -> TPP + S-Acetyldihydrolipoamide in the cytosol. 2-(alpha-Hydroxyethyl)thiamine diphosphate:lipoamide (EC 1.2.4.1), no gene assigned.
- NADH + Pyruvate + H+ -> NAD + L-Lactate in the cytosol. (S)-Lactate:NAD+ oxidoreductase (EC 1.1.1.27), no gene assigned.
- CoA + Pyruvate + 2 Oxidizedferredoxin -> CO2 + Acetyl-CoA + 2 H+ + 2 Reducedferredoxin in the cytosol. pyruvate:ferredoxin 2-oxidoreductase (CoA-acetylating) (EC 1.2.7.1), no gene assigned.
- 2-Phospho-D-glycerate <-> H2O + Phosphoenolpyruvate in the cytosol. 2-Phospho-D-glycerate hydro-lyase (EC 4.2.1.11), no gene assigned.
- Oxaloacetate + GTP + H+ -> CO2 + GDP + Phosphoenolpyruvate in the cytosol. GTP:oxaloacetate carboxy-lyase (transphosphorylating) (EC 4.1.1.32), no gene assigned.
- Oxaloacetate + H+ + ITP -> CO2 + Phosphoenolpyruvate + IDP in the cytosol. ITP:oxaloacetate carboxy-lyase (transphosphorylating) (EC 4.1.1.32), no gene assigned.
- NADP + Ethanol <-> NADPH + H+ + Acetaldehyde in the cytosol. Ethanol:NADP+ oxidoreductase (EC 1.1.1.2, 1.1.1.71), no gene assigned.
- NAD + Ethanol <-> NADH + H+ + Acetaldehyde in the cytosol. Ethanol:NAD+ oxidoreductase (EC 1.1.1.1, 1.1.1.71), no gene assigned.
- Glucose-1-phosphate <-> D-glucose-6-phosphate in the cytosol. alpha-D-Glucose 1-phosphate 1,6-phosphomutase (EC 5.4.2.2, 5.4.2.5), no gene assigned.
- D-glucose-6-phosphate <-> beta-D-Glucose 6-phosphate in the cytosol. alpha-D-Glucose 6-phosphate ketol-isomerase (EC 5.1.3.15, 5.3.1.9), no gene assigned.
- beta-D-Glucose 6-phosphate <-> D-fructose-6-phosphate in the cytosol. beta-D-Glucose 6-phosphate ketol-isomerase (EC 5.3.1.9), no gene assigned.
- Glyceraldehyde3-phosphate <-> Glycerone-phosphate in the cytosol. D-Glyceraldehyde-3-phosphate ketol-isomerase (EC 5.3.1.1), no gene assigned.
- NAD + Phosphate + Glyceraldehyde3-phosphate <-> NADH + 1,3-Bisphospho-D-glycerate in the cytosol. D-Glyceraldehyde-3-phosphate:NAD+ oxidoreductase(phosphorylating) (EC 1.2.1.12, 1.2.1.13, 1.2.1.59), no gene assigned.
- ADP + 1,3-Bisphospho-D-glycerate -> ATP + H+ + 3-Phosphoglycerate in the cytosol. ATP:3-phospho-D-glycerate 1-phosphotransferase (EC 2.7.2.3), no gene assigned.
- 2-Phospho-D-glycerate <-> 3-Phosphoglycerate in the cytosol. 2-Phospho-D-glycerate 2,3-phosphomutase (EC 5.4.2.1, 5.4.2.4), no gene assigned.
- D-Glucose <-> beta-D-Glucose in the cytosol. alpha-D-Glucose 1-epimerase (EC 5.1.3.3), no gene assigned.
- ATP + beta-D-Glucose -> ADP + beta-D-Glucose 6-phosphate in the cytosol. ATP:D-glucose 6-phosphotransferase (EC 2.7.1.1, 2.7.1.2), no gene assigned.
- D-Glucose + H+ + Protein N-pros-phosphohistidine -> D-glucose-6-phosphate + Protein histidine in the cytosol. Protein-N(pai)-phosphohistidine:sugar N(pai)-phosphotransferase (EC 2.7.1.69), no gene assigned.

Subsystem: Glycolysis / Gluconeogenesis